Pathway: Cysteine and methionine metabolism - Shewanella baltica OS117
KEGG pathway sbs00270
Organism: Shewanella baltica OS117 (Prokaryotes > Bacteria > other Gammaproteobacteria > Shewanella)
The steps and any description are KEGG's general ones. This genome's genes are matched to them by orthology.
Class: Metabolism > Amino acid metabolism

Cysteine and methionine are sulfur-containing amino acids. Cysteine is synthesized from serine through different pathways in different organism groups. In bacteria and plants, cysteine is converted from serine (via acetylserine) by transfer of hydrogen sulfide. In animals, methionine-derived homocysteine is used as sulfur source and its condensation product with serine (cystathionine) is converted to cysteine. Cysteine is metabolized to pyruvate in multiple routes. Methionine is an essential amino acid, which animals cannot synthesize. In bacteria and plants, methionine is synthesized from aspartate. S-Adenosylmethionine (SAM), synthesized from methionine and ATP, is a methyl group donor in many important transfer reactions including DNA methylation for regulation of gene expression. SAM may also be used to regenerate methionine in the methionine salvage pathway.

## Methionine biosynthesis, aspartate => homoserine => methionine (module M00017, complete in this genome)
1. L-Aspartate => 4-Phospho-L-aspartate. ATP + L-Aspartate <=> ADP + 4-Phospho-L-aspartate (R00480, EC 2.7.2.4). Catalysed by aspartate kinase: Sbal117_0712, Sbal117_3255; bifunctional aspartokinase / homoserine dehydrogenase 1: Sbal117_1328; bifunctional aspartokinase / homoserine dehydrogenase 2: Sbal117_3932.
2. 4-Phospho-L-aspartate => L-Aspartate 4-semialdehyde. L-Aspartate 4-semialdehyde + Orthophosphate + NADP+ <=> 4-Phospho-L-aspartate + NADPH + H+ (R02291, EC 1.2.1.11). Catalysed by aspartate-semialdehyde dehydrogenase: Sbal117_2880.
3. L-Aspartate 4-semialdehyde <=> L-Homoserine. L-Homoserine + NAD+ <=> L-Aspartate 4-semialdehyde + NADH + H+ (R01773, EC 1.1.1.3). Catalysed by bifunctional aspartokinase / homoserine dehydrogenase 1: Sbal117_1328; bifunctional aspartokinase / homoserine dehydrogenase 2: Sbal117_3932. Alternatively: L-Homoserine + NADP+ <=> L-Aspartate 4-semialdehyde + NADPH + H+ (R01775, EC 1.1.1.3). Catalysed by bifunctional aspartokinase / homoserine dehydrogenase 1: Sbal117_1328; bifunctional aspartokinase / homoserine dehydrogenase 2: Sbal117_3932.
4. L-Homoserine <=> O-Succinyl-L-homoserine. Succinyl-CoA + L-Homoserine <=> CoA + O-Succinyl-L-homoserine (R01777, EC 2.3.1.46). Catalysed by homoserine O-succinyltransferase/O-acetyltransferase: Sbal117_1603.
5. O-Succinyl-L-homoserine => L-Cystathionine. O-Succinyl-L-homoserine + L-Cysteine <=> L-Cystathionine + Succinate (R03260, EC 2.5.1.48). Catalysed by cystathionine gamma-synthase: Sbal117_3933.
6. From the product of step 3: L-Homoserine => O-Phospho-L-homoserine. ATP + L-Homoserine <=> ADP + O-Phospho-L-homoserine (R01771, EC 2.7.1.39). Catalysed by homoserine kinase: Sbal117_1329.
7. O-Phospho-L-homoserine => L-Cystathionine. Reaction R13363. No gene is listed for this step.
8. L-Cystathionine => L-Homocysteine. L-Cystathionine + H2O <=> L-Homocysteine + Ammonia + Pyruvate (R01286, EC 4.4.1.13). Catalysed by cysteine-S-conjugate beta-lyase: Sbal117_1955.
9. L-Homocysteine => L-Methionine. 5-Methyltetrahydrofolate + L-Homocysteine <=> Tetrahydrofolate + L-Methionine (R00946, EC 2.1.1.13). Catalysed by 5-methyltetrahydrofolate--homocysteine methyltransferase: Sbal117_3507. Alternatively: 5-Methyltetrahydropteroyltri-L-glutamate + L-Homocysteine <=> Tetrahydropteroyltri-L-glutamate + L-Methionine (R04405, EC 2.1.1.14). Catalysed by 5-methyltetrahydropteroyltriglutamate--homocysteine methyltransferase: Sbal117_0807, Sbal117_3273.

## Cysteine biosynthesis, serine => cysteine (module M00021, complete in this genome)
1. L-Serine <=> O-Acetyl-L-serine. L-Serine + Acetyl-CoA <=> O-Acetyl-L-serine + CoA (R00586, EC 2.3.1.30). Catalysed by serine O-acetyltransferase: Sbal117_2533.
2. O-Acetyl-L-serine + Hydrogen sulfide => L-Cysteine. O-Acetyl-L-serine + Hydrogen sulfide <=> L-Cysteine + Acetate (R00897, EC 2.5.1.47). Catalysed by cysteine synthase: Sbal117_2376, Sbal117_2793.

## Methionine salvage pathway (module M00034, partly present)
1. L-Methionine => S-Adenosyl-L-methionine. Orthophosphate + Diphosphate + S-Adenosyl-L-methionine <=> ATP + L-Methionine + H2O (R00177, EC 2.5.1.6). Catalysed by S-adenosylmethionine synthetase: Sbal117_0921, Sbal117_4036.
2. S-Adenosyl-L-methionine => S-Adenosylmethioninamine. S-Adenosyl-L-methionine + H+ <=> S-Adenosylmethioninamine + CO2 (R00178, EC 4.1.1.50). Catalysed by S-adenosylmethionine decarboxylase: Sbal117_1886.
3. S-Adenosylmethioninamine => 5'-Methylthioadenosine. S-Adenosylmethioninamine + Putrescine <=> 5'-Methylthioadenosine + Spermidine (R01920, EC 2.5.1.16). Catalysed by spermidine synthase: Sbal117_3590.
4. 5'-Methylthioadenosine => 5-Methylthio-D-ribose. 5'-Methylthioadenosine + H2O <=> Adenine + 5-Methylthio-D-ribose (R01401, EC 3.2.2.9). Catalysed by adenosylhomocysteine nucleosidase: Sbal117_1277.
5. 5-Methylthio-D-ribose => S-Methyl-5-thio-D-ribose 1-phosphate. Reaction R04143. No gene is listed for this step.
  Alternative to steps 4-5: 5'-Methylthioadenosine => S-Methyl-5-thio-D-ribose 1-phosphate. 5'-Methylthioadenosine + Orthophosphate <=> Adenine + S-Methyl-5-thio-D-ribose 1-phosphate (R01402, EC 2.4.2.28). Catalysed by purine-nucleoside/S-methyl-5'-thioadenosine phosphorylase / adenosine deaminase: Sbal117_1121.
6. S-Methyl-5-thio-D-ribose 1-phosphate => S-Methyl-5-thio-D-ribulose 1-phosphate. Reaction R04420. No gene is listed for this step.
7. S-Methyl-5-thio-D-ribulose 1-phosphate => 2,3-Diketo-5-methylthiopentyl-1-phosphate. Reaction R07392. No gene is listed for this step.
8. 2,3-Diketo-5-methylthiopentyl-1-phosphate => 2-Hydroxy-3-keto-5-methylthiopentenyl-1-phosphate. Reaction R07393. No gene is listed for this step.
9. 2-Hydroxy-3-keto-5-methylthiopentenyl-1-phosphate => 1,2-Dihydroxy-5-(methylthio)pent-1-en-3-one. Reaction R07394. No gene is listed for this step.
  Alternative to steps 8-9: 2,3-Diketo-5-methylthiopentyl-1-phosphate => 1,2-Dihydroxy-5-(methylthio)pent-1-en-3-one. 2,3-Diketo-5-methylthiopentyl-1-phosphate + H2O <=> 1,2-Dihydroxy-5-(methylthio)pent-1-en-3-one + Orthophosphate (R07395, EC 3.1.3.77). Catalysed by enolase-phosphatase E1: Sbal117_4433.
10. 1,2-Dihydroxy-5-(methylthio)pent-1-en-3-one => 4-Methylthio-2-oxobutanoic acid. Reaction R07364. No gene is listed for this step.
11. 4-Methylthio-2-oxobutanoic acid => L-Methionine. 4-Methylthio-2-oxobutanoic acid + L-Glutamate <=> L-Methionine + 2-Oxoglutarate (R07396, EC 2.6.1.57). Catalysed by aromatic-amino-acid transaminase: Sbal117_2338.

## Cysteine biosynthesis, methionine => cysteine (module M00609, partly present)
1. L-Methionine => S-Adenosyl-L-methionine. Reaction R00177 (Sbal117_0921, Sbal117_4036), as in step 1 of module M00034.
2. S-Adenosyl-L-methionine => S-Adenosyl-L-homocysteine. Reaction R10404. No gene is listed for this step.
3. S-Adenosyl-L-homocysteine => S-Ribosyl-L-homocysteine. S-Adenosyl-L-homocysteine + H2O <=> S-Ribosyl-L-homocysteine + Adenine (R00194, EC 3.2.2.9). Catalysed by adenosylhomocysteine nucleosidase: Sbal117_1277.
4. S-Ribosyl-L-homocysteine => L-Homocysteine. S-Ribosyl-L-homocysteine <=> (S)-4,5-Dihydroxypentane-2,3-dione + L-Homocysteine (R01291, EC 4.4.1.21). Catalysed by S-ribosylhomocysteine lyase: Sbal117_1021.
5. L-Homocysteine => L-Cystathionine. Reaction R10305. No gene is listed for this step.
6. L-Cystathionine <=> L-Cysteine. Reaction R01001. No gene is listed for this step.

## Further reactions
  L-Methionine => Methanethiol. L-Methionine + H2O <=> Methanethiol + Ammonia + 2-Oxobutanoate (R00654, EC 4.4.1.11). Catalysed by methionine-gamma-lyase: Sbal117_0415, Sbal117_1735.
  Methanethiol => L-Methionine. O-Acetyl-L-homoserine + Methanethiol <=> L-Methionine + Acetate (R00651, EC 2.5.1.49). Catalysed by O-acetylhomoserine (thiol)-lyase: Sbal117_1015.
  L-Homoserine => O-Acetyl-L-homoserine. Acetyl-CoA + L-Homoserine <=> CoA + O-Acetyl-L-homoserine (R01776, EC 2.3.1.31). Catalysed by homoserine O-succinyltransferase/O-acetyltransferase: Sbal117_1603.
  O-Acetyl-L-homoserine => L-Homocysteine. O-Acetyl-L-homoserine + Hydrogen sulfide <=> L-Homocysteine + Acetate (R01287, EC 2.5.1.49). Catalysed by O-acetylhomoserine (thiol)-lyase: Sbal117_1015.
  O-Acetyl-L-homoserine => L-Homocysteine. O-Acetyl-L-homoserine + Thiosulfate + Thioredoxin + H+ <=> L-Homocysteine + Sulfite + Thioredoxin disulfide + Acetate (R02026). Catalysed by cystathionine gamma-synthase: Sbal117_3933; O-acetylhomoserine (thiol)-lyase: Sbal117_1015.
  O-Acetyl-L-homoserine => L-Cystathionine. O-Acetyl-L-homoserine + L-Cysteine <=> L-Cystathionine + Acetate (R03217, EC 2.5.1.48). Catalysed by cystathionine gamma-synthase: Sbal117_3933.
  O-Succinyl-L-homoserine => 2-Oxobutanoate. O-Succinyl-L-homoserine + H2O <=> 2-Oxobutanoate + Succinate + Ammonia (R00999, EC 2.5.1.48). Catalysed by cystathionine gamma-synthase: Sbal117_3933.
  2-Oxobutanoate <=> (S)-2-Aminobutanoate. (S)-2-Aminobutanoate + 2-Oxoglutarate <=> 2-Oxobutanoate + L-Glutamate (R10991, EC 2.6.1.42). Catalysed by branched-chain amino acid aminotransferase: Sbal117_4210.
  (S)-2-Aminobutanoate => gamma-L-Glutamyl-L-2-aminobutyrate. ATP + L-Glutamate + (S)-2-Aminobutanoate <=> ADP + Orthophosphate + gamma-L-Glutamyl-L-2-aminobutyrate (R10993, EC 6.3.2.2). Catalysed by glutamate---cysteine ligase: Sbal117_1134.
  gamma-L-Glutamyl-L-2-aminobutyrate => Ophthalmate. ATP + gamma-L-Glutamyl-L-2-aminobutyrate + Glycine <=> ADP + Orthophosphate + Ophthalmate (R10994, EC 6.3.2.3). Catalysed by glutathione synthase: Sbal117_3668.
  O-Succinyl-L-homoserine => L-Homocysteine. O-Succinyl-L-homoserine + Hydrogen sulfide <=> L-Homocysteine + Succinate (R01288, EC 2.5.1.48). Catalysed by cystathionine gamma-synthase: Sbal117_3933.
  L-Cysteine <=> Pyruvate. L-Cysteine + H2O <=> Hydrogen sulfide + Pyruvate + Ammonia (R00782, EC 4.4.1.13, 4.4.1.28). Catalysed by cysteine-S-conjugate beta-lyase: Sbal117_1955; L-cysteine desulfidase: Sbal117_2376.
  3-Sulfino-L-alanine => 3-Sulfinylpyruvate. 3-Sulfino-L-alanine + 2-Oxoglutarate <=> 3-Sulfinylpyruvate + L-Glutamate (R02619, EC 2.6.1.1). Catalysed by aspartate aminotransferase: Sbal117_2157.
  L-Cysteine <=> Mercaptopyruvate. L-Cysteine + 2-Oxoglutarate <=> Mercaptopyruvate + Glutamate (R00896, EC 2.6.1.1). Catalysed by aspartate aminotransferase: Sbal117_2157.
  L-Cysteate <=> 3-Sulfopyruvate. L-Cysteate + 2-Oxoglutarate <=> 3-Sulfopyruvate + L-Glutamate (R02433, EC 2.6.1.1). Catalysed by aspartate aminotransferase: Sbal117_2157.
  L-Cystine => Thiocysteine. L-Cystine + H2O <=> Pyruvate + Ammonia + Thiocysteine (R02408, EC 4.4.1.13). Catalysed by cysteine-S-conjugate beta-lyase: Sbal117_1955.
  L-Serine => Dehydroalanine. L-Serine <=> Dehydroalanine + H2O (R00590, EC 4.3.1.17). Catalysed by L-serine dehydratase: Sbal117_2552.
  O-Phospho-L-serine <=> 3-Phosphonooxypyruvate. O-Phospho-L-serine + 2-Oxoglutarate <=> 3-Phosphonooxypyruvate + L-Glutamate (R04173, EC 2.6.1.52). Catalysed by phosphoserine aminotransferase: Sbal117_2153.
  3-Phosphonooxypyruvate <=> 3-Phospho-D-glycerate. 3-Phospho-D-glycerate + NAD+ <=> 3-Phosphonooxypyruvate + NADH + H+ (R01513, EC 1.1.1.95). Catalysed by D-3-phosphoglycerate dehydrogenase / 2-oxoglutarate reductase: Sbal117_3644.
  O-Phospho-L-serine => L-Cysteine. O-Phospho-L-serine + Hydrogen sulfide <=> L-Cysteine + Orthophosphate (R07274, EC 2.5.1.47). Catalysed by cysteine synthase: Sbal117_2376, Sbal117_2793.
  O-Acetyl-L-serine => S-Sulfo-L-cysteine. O-Acetyl-L-serine + Thiosulfate <=> S-Sulfo-L-cysteine + Acetate (R03132, EC 2.5.1.144). Catalysed by S-sulfo-L-cysteine synthase (O-acetyl-L-serine-dependent): Sbal117_1099.
  L-Methionine S-oxide => L-Methionine. L-Methionine + Thioredoxin disulfide + H2O <=> L-Methionine S-oxide + Thioredoxin (R02025, EC 1.8.4.14). Catalysed by L-methionine (R)-S-oxide reductase: Sbal117_2585.
  (2R)-3-Sulfolactate <=> 3-Sulfopyruvate. (2R)-3-Sulfolactate + NAD+ <=> 3-Sulfopyruvate + NADH + H+ (R07136, EC 1.1.1.37). Catalysed by malate dehydrogenase: Sbal117_0746.

## Compounds on the reference map, across all species
S-Adenosyl-L-methionine; S-Adenosyl-L-homocysteine; Pyruvate; L-Alanine; L-Aspartate; Glutathione; Sulfate; L-Serine; L-Methionine; Sulfite; L-Cysteine; 2-Oxobutanoate; L-Homocysteine; 5'-Methylthioadenosine; 3-Phospho-D-glycerate; L-Homoserine; Hydrogen sulfide; Methanethiol; L-Aspartate 4-semialdehyde; L-Cystine; L-Cysteate; 3-Sulfino-L-alanine; D-Cysteine; Mercaptopyruvate; O-Acetyl-L-serine; O-Phospho-L-serine; O-Acetyl-L-homoserine; O-Phospho-L-homoserine; O-Succinyl-L-homoserine; S-Adenosylmethioninamine; 4-Methylthio-2-oxobutanoic acid; 1-Aminocyclopropane-1-carboxylate; L-Homocystine; Thiocysteine; Dehydroalanine; L-Cystathionine; (S)-2-Aminobutanoate; L-Methionine S-oxide; 4-Phospho-L-aspartate; 5-Methylthio-D-ribose; N-Formylmethionine; 3-Phosphonooxypyruvate; S-Inosyl-L-homocysteine; S-Ribosyl-L-homocysteine; S-Methyl-5-thio-D-ribose 1-phosphate; S-Methyl-5-thio-D-ribulose 1-phosphate; Nicotianamine; Aminoacyl-L-methionine; S-Glutathionyl-L-cysteine; 3-Sulfinylpyruvate; 3-Sulfopyruvate; 3-Mercaptolactate; S-Sulfo-L-cysteine; Ethylene; 3-(Methylthio)propanoate; Sulfur dioxide; 1-Deoxy-D-xylulose 5-phosphate; HSO3-; (S)-3-Sulfolactate; (2R)-3-Sulfolactate; 1,2-Dihydroxy-5-(methylthio)pent-1-en-3-one; 2,3-Diketo-5-methylthiopentyl-1-phosphate; 2-Hydroxy-3-keto-5-methylthiopentenyl-1-phosphate; N-Acyl-L-homoserine lactone; 5'-S-Methyl-5'-thioinosine; gamma-L-Glutamyl-L-2-aminobutyrate; Ophthalmate; S-Methyl-1-thio-D-xylulose 5-phosphate

## Modules complete in this genome
  Cysteine biosynthesis, serine => cysteine (M00021)
  Methionine biosynthesis, aspartate => homoserine => methionine (M00017)

## Related pathways
  Glycolysis / Gluconeogenesis; Alanine, aspartate and glutamate metabolism; Glycine, serine and threonine metabolism; Valine, leucine and isoleucine biosynthesis; Taurine and hypotaurine metabolism; Glutathione metabolism; Pyruvate metabolism; Propanoate metabolism; Pantothenate and CoA biosynthesis; Terpenoid backbone biosynthesis; Sulfur metabolism
